One subsystem of AGORA 1.03 Subdoligranulum variabile DSM 15176, a genome-scale metabolic model of Subdoligranulum variabile DSM 15176: 4 reactions and 10 genes.

1. Glucosyltransferase IV, reversible
   phosphate + Sucrose ⇌ D-Fructose + D-Glucose 1-phosphate  (cytosol)
   Genes: 411471.5.peg.5087 or 411471.5.peg.963

2. 3-deoxy-manno-octulosonate-8-phosphatase, EC 3.1.3.45
   H2O + 3-Deoxy-D-manno-octulosonate 8-phosphate → 3-Deoxy-D-manno-2-octulosonate + phosphate  (cytosol)
   Genes: 411471.5.peg.1708 or 411471.5.peg.4765

3. 3-deoxy-manno-octulosonate cytidylyltransferase, EC 2.7.7.38
   CTP + 3-Deoxy-D-manno-2-octulosonate → CMP-3-deoxy-D-manno-octulosonate + Diphosphate  (cytosol)
   Genes: 411471.5.peg.1706 or 411471.5.peg.4763

4. dTDP-4-dehydrorhamnose reductase, reversible
   dTDP-4-dehydro-6-deoxy-L-mannose(2-) + H+ + NADPH ⇌ dTDP-L-rhamnose + NADP+  (cytosol)
   Genes: (411471.5.peg.1800 and 411471.5.peg.411) or 411471.5.peg.4015 or 411471.5.peg.4880

Subsystem: Lipopolysaccharide biosynthesis